dTDP-L-daunosamine biosynthesis in an organism or community that the file does not name
Subsystem of CFT073 (PaulineGHG/aucomana), a genome-scale metabolic model of an organism or community that the file does not name. It holds 3 reactions and 4 genes.

- dTTP + H+ + α-D-glucopyranose 1-phosphate => dTDP-α-D-glucose + diphosphate in the cytosol. Glucose-1-phosphate thymidylyltransferase, encoded by (c4709) or (c2489).
- dTDP-α-D-glucose => H2O + dTDP-4-dehydro-6-deoxy-α-D-glucopyranose in the cytosol. dTDP-glucose 4,6-dehydratase, encoded by c4708.
- dTDP-4-dehydro-6-deoxy-α-D-glucopyranose => dTDP-4-dehydro-β-L-rhamnose in the cytosol. dTDP-4-dehydro-6-deoxy-D-glucose 3,5-epimerase, encoded by c2570.

Genes: c2570, c4708, c4709, c2489